Propanoate metabolism in Melissococcus plutonius (strain ATCC 35311 / CIP 104052 / LMG 20360 / NCIMB 702443)
Subsystem of Path2Models BMID000000141082, a genome-scale metabolic model of Melissococcus plutonius (strain ATCC 35311 / CIP 104052 / LMG 20360 / NCIMB 702443). It holds 8 reactions and 12 genes.
The model assigns no subsystems; reactions are grouped by the KEGG pathway of their KEGG reaction, so a group may be only a fragment of its pathway. Arrows are two-way because the pipeline did not curate directions.

1. glycerone-phosphate phosphate-lyase (methylglyoxal-forming) (MNXR3520_i), EC 4.2.3.3
   methylglyoxal + phosphate ⇌ glycerone phosphate  (intracellular)
   Genes: MPTP_0719 or MetaCyc_GH20_719_MONOMER

2. Propane-1,2-diol:NAD+ oxidoreductase (MNXR15004_i), EC 1.1.1.77
   H(+) + NADH(2-) + (S)-lactaldehyde ⇌ propane-1,2-diol + NAD(+)  (intracellular)
   Genes: MPTP_0452

3. 2-Hydroxybutyrate:NAD+ oxidoreductase (MNXR96_i), EC 1.1.1.27
   H(+) + NADH(2-) + 2-oxobutanoate ⇌ 2-hydroxybutyrate + NAD(+)  (intracellular)
   Genes: MPTP_0263

4. Propane-1,3-diol:NAD+ 1-oxidoreductase (MNXR15038_i), EC 1.1.1.1, 1.1.1.202
   H(+) + NADH(2-) + propanal ⇌ propan-1-ol + NAD(+)  (intracellular)

5. Acetyl-CoA:carbon-dioxide ligase (ADP-forming) (MNXR358_i), EC 6.4.1.2
   H(+) + malonyl-CoA(5-) + ADP + phosphate ⇌ acetyl-CoA(4-) + ATP + bicarbonate  (intracellular)
   Genes: MPTP_0574 or MPTP_0576 or MPTP_0577 or MPTP_0578

6. ATP:propanoate phosphotransferase (MNXR4375_i), EC 2.7.2.1, 2.7.2.15
   ATP + propionate ⇌ propanoyl phosphate + ADP  (intracellular)
   Genes: MPTP_1387

7. propanoyl-CoA:phosphate propanoyltransferase (MNXR4501_i), EC 2.3.1.8, 2.3.1.n10
   CoA + propanoyl phosphate ⇌ propionyl-CoA(4-) + phosphate  (intracellular)
   Genes: MPTP_0728

8. propanoyl-CoA:formate C-propanoyltransferase (MNXR3938_i), EC 2.3.1.54
   formate + propionyl-CoA(4-) ⇌ CoA + 2-oxobutanoate  (intracellular)
   Genes: MPTP_0203 or MPTP_1111

Genes: MPTP_0719, MetaCyc_GH20_719_MONOMER, MPTP_0452, MPTP_0574, MPTP_0576, MPTP_0577, MPTP_0578, MPTP_0728, MPTP_0203, MPTP_1111, MPTP_1387, MPTP_0263